One subsystem of Lactobacillus plantarum strain TMW 1.1623 (Tjmoutinho/Lactobacillus), a genome-scale metabolic model of Lactiplantibacillus plantarum: 8 reactions and 13 genes.
The model file names no subsystems; reactions are grouped by the subsystem or pathway that their identifiers have in BiGG, VMH, KEGG or MetaCyc, so a group may be only a fragment of its pathway.

reaction | equation | compartment | EC | gene rule | PMID
ATP:alpha-D-glucose-1-phosphate adenylyltransferase | ATP + Glucose-1-phosphate ⇌ PPi + ADPglucose | cytosol | 2.7.7.27 | 1590_._472_._peg_._20 and 1590_._472_._peg_._21 | -
alpha,alpha-Trehalose:orthophosphate beta-D-glucosyltransferase | Phosphate + TRHL ⇌ D-Glucose + beta-D-Glucose 1-phosphate | cytosol | 2.4.1.64 | 1590_._472_._peg_._1447 or 1590_._472_._peg_._153 | -
Maltose:phosphate 1-beta-D-glucosyltransferase | Phosphate + Maltose ⇌ D-Glucose + beta-D-Glucose 1-phosphate | cytosol | 2.4.1.8 | 1590_._472_._peg_._1447 or 1590_._472_._peg_._153 | -
alpha,alpha-Trehalose-6-phosphate phosphoglucohydrolase | H2O + Trehalose 6-phosphate ⇌ D-Glucose + D-glucose-6-phosphate | cytosol | 3.2.1.122, 3.2.1.93 | 1590_._472_._peg_._1977 or 1590_._472_._peg_._217 | -
Maltodextrin glucosidase (maltotriose) | H2O + Amylotriose ⇌ D-Glucose + Maltose | cytosol | 2.4.1.8, 3.2.1.20 | 1590_._472_._peg_._146 or 1590_._472_._peg_._160 or 1590_._472_._peg_._163 | -
maltose glucohydrolase | H2O + Maltose → 2 D-Glucose | cytosol | 3.2.1.20 | (1590_._472_._peg_._146 or 1590_._472_._peg_._160 or 1590_._472_._peg_._163) or 1590_._472_._peg_._3004 | -
beta-D-Glucose 1-phosphate 1,6-phosphomutase | beta-D-Glucose 1-phosphate ⇌ beta-D-Glucose 6-phosphate | cytosol | 5.4.2.6 | (1590_._472_._peg_._27 or 1590_._472_._peg_._54) or (1590_._472_._peg_._27 or 1590_._472_._peg_._54) | -
3-phospho-D-glyceroyl-phosphate:alpha-D-glucose-1-phosphate 6-phosphotransferase | H+ + Glucose-1-phosphate + 1,3-Bisphospho-D-glycerate ⇌ 3-Phosphoglycerate + alpha-D-glucose-1,6-biphosphate | cytosol | 2.7.1.106 | 1590_._472_._peg_._1598 | -

Subsystem: Starch and sucrose metabolism